Cardiolipin Biosynthesis CL(i-12:0/13:0/a-25:0/a-25:0) (SMP0306147)

Organism: Mus musculus
Category: Metabolite Pathway / Metabolic

Summary
Cardiolipin (CL) is an important component of the inner mitochondrial membrane where it constitutes about 20% of the total lipid composition. It is essential for the optimal function of numerous enzymes that are involved in mitochondrial energy metabolism (Wikipedia). Cardiolipin biosynthesis occurs mainly in the mitochondria, but there also exists an alternative synthesis route for CDP-diacylglycerol that takes place in the endoplasmic reticulum. This second route may supplement this pathway. All membrane-localized enzymes are coloured dark green in the image. First, dihydroxyacetone phosphate (or glycerone phosphate) from glycolysis is used by the cytosolic enzyme glycerol-3-phosphate dehydrogenase [NAD(+)] to synthesize sn-glycerol 3-phosphate. Second, the mitochondrial outer membrane enzyme glycerol-3-phosphate acyltransferase esterifies an acyl-group to the sn-1 position of sn-glycerol 3-phosphate to form 1-acyl-sn-glycerol 3-phosphate (lysophosphatidic acid or LPA). Third, the enzyme 1-acyl-sn-glycerol-3-phosphate acyltransferase converts LPA into phosphatidic acid (PA or 1,2-diacyl-sn-glycerol 3-phosphate) by esterifying an acyl-group to the sn-2 position of the glycerol backbone. PA is then transferred to the inner mitochondrial membrane to continue cardiolipin synthesis. Fourth, magnesium-dependent phosphatidate cytidylyltransferase catalyzes the conversion of PA into CDP-diacylglycerol. Fifth, CDP-diacylglycerol--glycerol-3-phosphate 3-phosphatidyltransferase synthesizes phosphatidylglycerophosphate (PGP). Sixth, phosphatidylglycerophosphatase and protein-tyrosine phosphatase dephosphorylates PGP to form phosphatidylglycerol (PG). Last, cardiolipin synthase catalyzes the synthesis of cardiolipin by transferring a phosphatidyl group from a second CDP-diacylglycerol to PG. It requires a divalent metal cation cofactor.

References
PMID 3027100, PMID 3755721, PMID 3015943, PMID 1721057, PMID 16682971, PMID 16141072